SRR9205925.asm1 (Gibbons-Lab/2021_microbiome_course_data): Transport of unknown mechanism
Organism: an organism or community that the file does not name
7 reactions and 1 gene.
The model file names no subsystems; reactions are grouped by the subsystem or pathway that their identifiers have in BiGG, VMH, KEGG or MetaCyc, so a group may be only a fragment of its pathway.

1. Acetamide transport, extracellular (ADtr)
   Acetamide [extracellular space] -> Acetamide [cytosol]

2. AM2Et
   2-Aminoethylphosphonate [extracellular space] -> 2-Aminoethylphosphonate [cytosol]

3. Release of biotin across the basolatral membrane (BTNTe)
   Biotin [cytosol] <-> Biotin [extracellular space]

4. DH23t
   2,3-Dihydroxybenzoate [cytosol] + H+ [cytosol] -> 2,3-dihydroxybenzoate [extracellular space]

5. HAMt
   Hydroxylamine [extracellular space] -> Hydroxylamine [cytosol]

6. IBTOLt
   Isobutanol [cytosol] -> Isobutanol [extracellular space]

7. Inorganic phosphate exchange, diffusion (PIt)
   Phosphate [cytosol] -> Phosphate [extracellular space]
   Genes: k141_121_34